Pathway: Lysine degradation - Brevundimonas sp. MF30-B
KEGG pathway brf00310
Organism: Brevundimonas sp. MF30-B (Prokaryotes > Bacteria > Alphaproteobacteria > Brevundimonas)
Genes are placed on KEGG's reference pathway by orthology. The organism may not use every step.
Only part of this genome's gene assignments is listed here.
Class: Metabolism > Amino acid metabolism

[Reactions]
- 5-Oxopentanoate <=> Glutarate. 5-Oxopentanoate + NAD+ + H2O <=> Glutarate + NADH + H+ (R02401, EC 1.2.1.20). Catalysed by succinate-semialdehyde dehydrogenase / glutarate-semialdehyde dehydrogenase: E4M01_02900.
- Glutaryl-CoA => Crotonoyl-CoA. Glutaryl-CoA + Electron-transferring flavoprotein <=> Crotonoyl-CoA + Reduced electron-transferring flavoprotein + CO2 (R02488, EC 1.3.8.6). Catalysed by glutaryl-CoA dehydrogenase: E4M01_04735.
- Crotonoyl-CoA => (S)-3-Hydroxybutanoyl-CoA. (S)-3-Hydroxybutanoyl-CoA <=> Crotonoyl-CoA + H2O (R03026, EC 4.2.1.17). Catalysed by 3-hydroxyacyl-CoA dehydrogenase / enoyl-CoA hydratase / 3-hydroxybutyryl-CoA epimerase: E4M01_00560.
- (S)-3-Hydroxybutanoyl-CoA <=> Acetoacetyl-CoA. (S)-3-Hydroxybutanoyl-CoA + NAD+ <=> Acetoacetyl-CoA + NADH + H+ (R01975, EC 1.1.1.35). Catalysed by 3-hydroxyacyl-CoA dehydrogenase / enoyl-CoA hydratase / 3-hydroxybutyryl-CoA epimerase: E4M01_00560.
- Acetoacetyl-CoA => Acetyl-CoA. 2 Acetyl-CoA <=> CoA + Acetoacetyl-CoA (R00238, EC 2.3.1.9). Catalysed by acetyl-CoA C-acetyltransferase: E4M01_00565, E4M01_01440, E4M01_11110, E4M01_14160.
- [Dihydrolipoyllysine-residue succinyltransferase] S-glutaryldihydrolipoyllysine => Glutaryl-CoA. Glutaryl-CoA + Enzyme N6-(dihydrolipoyl)lysine <=> CoA + [Dihydrolipoyllysine-residue succinyltransferase] S-glutaryldihydrolipoyllysine (R02571, EC 2.3.1.61). Catalysed by 2-oxoglutarate dehydrogenase E2 component (dihydrolipoamide succinyltransferase): odhB (E4M01_04305).
- Enzyme N6-(dihydrolipoyl)lysine => Enzyme N6-(lipoyl)lysine. Enzyme N6-(dihydrolipoyl)lysine + NAD+ <=> Enzyme N6-(lipoyl)lysine + NADH + H+ (R07618, EC 1.8.1.4). Catalysed by dihydrolipoyl dehydrogenase: lpdA (E4M01_00020), lpdA (E4M01_00615), lpdA (E4M01_09120).
- D-Lysine <=> 6-Amino-2-oxohexanoate. D-Lysine + 2-Oxo acid <=> 6-Amino-2-oxohexanoate + D-Amino acid (R02851, EC 2.6.1.21). Catalysed by D-alanine transaminase: E4M01_09115.
